One subsystem of AGORA2 Escherichia coli 1 2741, a genome-scale metabolic model of Escherichia coli 1 2741, version 2.01: 4 reactions and 6 genes.

1. Adenine Phosphoribosyltransferase, EC 2.4.2.7, 2.4.2.8
   Adenine + 5-Phospho-alpha-D-ribose 1-diphosphate → AMP + Diphosphate  (cytosol)
   Genes: WP_000127356.1 or EC12741_RS18875

2. Guanine Phosphoribosyltransferase, EC 2.4.2.22, 2.4.2.7, 2.4.2.8
   Guanine + 5-Phospho-alpha-D-ribose 1-diphosphate → GMP + Diphosphate  (cytosol)
   Genes: EC12741_RS25210 or EC12741_RS20115

3. Hypoxanthine Phosphoribosyltransferase (Hypoxanthine), EC 2.4.2.8
   Hypoxanthine + 5-Phospho-alpha-D-ribose 1-diphosphate → IMP + Diphosphate  (cytosol)
   Genes: EC12741_RS25210

4. uracil phosphoribosyltransferase, EC 2.4.2.9
   5-Phospho-alpha-D-ribose 1-diphosphate + uracil → Diphosphate + UMP  (cytosol)
   Genes: (WP_001295473.1 or EC12741_RS17865) and unknown gene

Subsystem: Nucleotide salvage pathway